anthranilate degradation II (aerobic) in an organism or community that the file does not name
Subsystem of C_beijerinckii_13821 (DriesClose/Validation-PaRMMoSaHN), a genome-scale metabolic model of an organism or community that the file does not name. It holds 4 reactions and 5 genes.

reaction | equation | compartment | EC | gene rule | PMID
Anthranilate:CoA ligase (AMP-forming) | ATP + CoA + Anthranilate → PPi + AMP + Anthranilyl-CoA | cytosol | 6.2.1.32 | EGBHEG_01720 | -
anthranilyl-CoA,NADH:oxygen oxidoreductase (de-aromatizing) | 2 H+ + O2 + 2 NADH + Anthranilyl-CoA → H2O + 2 NAD + 2-Amino-5-oxo-cyclohex-1-enecarboxy-CoA | cytosol | 1.14.13.40 | EGBHEG_01965 or EGBHEG_04930 or EGBHEG_15030 or EGBHEG_25745 | -
anthranilyl-CoA,NADH:oxygen oxidoreductase (de-aromatizing) | 2 H+ + O2 + 2 NADPH + Anthranilyl-CoA → H2O + 2 NADP + 2-Amino-5-oxo-cyclohex-1-enecarboxy-CoA | cytosol | 1.14.13.40 | EGBHEG_01965 or EGBHEG_04930 or EGBHEG_15030 or EGBHEG_25745 | -
N-Methylanthranilate:CoA ligase (AMP-forming) | ATP + CoA + N-Methylanthranilate → PPi + AMP + N-Methylanthraniloyl-CoA | cytosol | 6.2.1.32 | EGBHEG_01720 | -

Genes: EGBHEG_01720, EGBHEG_01965, EGBHEG_04930, EGBHEG_15030, EGBHEG_25745